Path2Models BMID000000140749: Citrate cycle (TCA cycle)
Organism: Lachancea thermotolerans (strain ATCC 56472 / CBS 6340 / NRRL Y-8284)
26 reactions and 30 genes.
The model assigns no subsystems; reactions are grouped by the KEGG pathway of their KEGG reaction, so a group may be only a fragment of its pathway. Arrows are two-way because the pipeline did not curate directions.

- H(+) + oxalatosuccinate(3-) <=> CO(2) + 2-oxoglutarate in the intracellular. oxalosuccinate carboxy-lyase (2-oxoglutarate-forming) (EC 1.1.1.41, 1.1.1.42, 4.1.1.-), encoded by IDP1 [KLTH0D14476g] or IDP3 [KLTH0H12012g] or IDH2 [KLTH0F15048g] or IDH1 [KLTH0G10186g]. KEGG R00268.
- 2 H(+) + 2-oxoglutarate + Thiamine diphosphate <=> CO(2) + 3-Carboxy-1-hydroxypropyl-ThPP in the intracellular. R00621 (EC 1.2.4.2), encoded by KGD1 [KLTH0G09262g]. KEGG R00621.
- [Dihydrolipoyllysine-residue succinyltransferase] S-succinyldihydrolipoyllysine + Thiamine diphosphate <=> 3-Carboxy-1-hydroxypropyl-ThPP + Enzyme N6-(lipoyl)lysine in the intracellular. R03316 (EC 1.2.4.2), encoded by KGD1 [KLTH0G09262g]. KEGG R03316.
- H(+) + [Dihydrolipoyllysine-residue acetyltransferase] S-acetyldihydrolipoyllysine + Thiamine diphosphate <=> 2-Hydroxyethyl-ThPP + Enzyme N6-(lipoyl)lysine in the intracellular. R03270 (EC 1.2.4.1), encoded by PDA1 [KLTH0G14058g] or PDB1 [KLTH0H06512g] or LPD1 [KLTH0A02992g] or PDC1 [KLTH0B01188g] or THI3 [KLTH0E09702g] or LAT1 [KLTH0G08998g]. KEGG R03270.
- H(+) + H(+) + pyruvate + Thiamine diphosphate <=> CO(2) + 2-Hydroxyethyl-ThPP in the intracellular. pyruvate:thiamin diphosphate acetaldehydetransferase (decarboxylating) (EC 1.2.4.1, 2.2.1.6, 4.1.1.1), encoded by PDC1 [KLTH0B01188g] or THI3 [KLTH0E09702g] or PDA1 [KLTH0G14058g] or PDB1 [KLTH0H06512g] or ILV2 [KLTH0D04532g] or ILV6 [KLTH0H12342g] or LPD1 [KLTH0A02992g] or LAT1 [KLTH0G08998g]. KEGG R00014.
- CO(2) + ADP + phosphoenolpyruvate <=> ATP + oxaloacetate in the intracellular. ATP:oxaloacetate carboxy-lyase (transphosphorylating;phosphoenolpyruvate-forming) (EC 4.1.1.49), encoded by PCK1 [KLTH0E00902g]. KEGG R00341.
- H2O + acetyl-CoA(4-) + oxaloacetate <=> H(+) + CoA + citrate in the intracellular. acetyl-CoA:oxaloacetate C-acetyltransferase (thioester-hydrolysing) (EC 2.3.3.1, 2.3.3.3, 4.1.3.7), encoded by CIT2 [KLTH0H12606g]. KEGG R00351.
- H2O + cis-aconitate(3-) <=> citrate in the intracellular. citrate hydro-lyase (cis-aconitate-forming) (EC 4.2.1.3, 4.2.1.4), encoded by ACO1 [KLTH0D03630g] or ACO2 [KLTH0F03586g]. KEGG R01325.
- CoA + citrate + ATP <=> acetyl-CoA(4-) + oxaloacetate + ADP + phosphate in the intracellular. acetyl-CoA:oxaloacetate C-acetyltransferase [(pro-S)-carboxymethyl-forming, ADP-phosphorylating] (EC 2.3.3.8, 4.1.3.6), encoded by CIT2 [KLTH0H12606g]. KEGG R00352.
- dihydrolipoylprotein + acetyl-CoA(4-) <=> CoA + [Dihydrolipoyllysine-residue acetyltransferase] S-acetyldihydrolipoyllysine in the intracellular. acetyl-CoA:enzyme N6-(dihydrolipoyl)lysine S-acetyltransferase (EC 2.3.1.12), encoded by LAT1 [KLTH0G08998g] or LPD1 [KLTH0A02992g] or PDC1 [KLTH0B01188g] or THI3 [KLTH0E09702g] or PDA1 [KLTH0G14058g] or PDB1 [KLTH0H06512g]. KEGG R02569.
- H(+) + CO(2) + reduced ferredoxin + acetyl-CoA(4-) <=> CoA + oxidized ferredoxin + pyruvate in the intracellular. pyruvate:ferredoxin 2-oxidoreductase (CoA-acetylating) (EC 1.2.7.-, 1.2.7.1), encoded by LPD1 [KLTH0A02992g] or LAT1 [KLTH0G08998g] or PDA1 [KLTH0G14058g] or PDB1 [KLTH0H06512g]. KEGG R01196.
- 2 H(+) + CO(2) + 2 reduced ferredoxin + succinyl-CoA(5-) <=> CoA + 2 oxidized ferredoxin + 2-oxoglutarate in the intracellular. 2-oxoglutarate:ferredoxin oxidoreductase (decarboxylating) (EC 1.2.7.3), encoded by LPD1 [KLTH0A02992g] or KGD1 [KLTH0G09262g] or KGD2 [KLTH0G12188g]. KEGG R01197.
- NAD(+) + isocitrate(3-) <=> NADH(2-) + CO(2) + 2-oxoglutarate in the intracellular. Isocitrate:NAD+ oxidoreductase (decarboxylating) (EC 1.1.1.286, 1.1.1.41), encoded by IDH2 [KLTH0F15048g] or IDH1 [KLTH0G10186g] or IDP1 [KLTH0D14476g] or IDP3 [KLTH0H12012g]. KEGG R00709.
- H(+) + oxaloacetate + GTP <=> CO(2) + GDP(2-) + phosphoenolpyruvate in the intracellular. GTP:oxaloacetate carboxy-lyase (adding GTP;phosphoenolpyruvate-forming) (EC 4.1.1.32), encoded by PCK1 [KLTH0E00902g]. KEGG R00431.
- H(+) + CO(2) + phosphoenolpyruvate + IDP <=> ITP(3-) + oxaloacetate in the intracellular. ITP:oxaloacetate carboxy-lyase (adding ITP; phosphoenolpyruvate-forming) (EC 4.1.1.32, 4.1.1.49), encoded by PCK1 [KLTH0E00902g]. KEGG R00726.
- H(+) + phosphate + IDP + succinyl-CoA(5-) <=> CoA + succinate(2-) + ITP(3-) in the intracellular. Succinate:CoA ligase (IDP-forming) (EC 6.2.1.4), encoded by LSC1 [KLTH0G02464g] or LSC2 [KLTH0H00880g]. KEGG R00727.
- ADP + phosphate + succinyl-CoA(5-) <=> CoA + succinate(2-) + ATP in the intracellular. Succinate:CoA ligase (ADP-forming) (EC 6.2.1.4, 6.2.1.5), encoded by LSC1 [KLTH0G02464g] or LSC2 [KLTH0H00880g]. KEGG R00405.
- H(+) + CoA + succinate(2-) + GTP <=> GDP(2-) + phosphate + succinyl-CoA(5-) in the intracellular. Succinate:CoA ligase (GDP-forming) (EC 6.2.1.4), encoded by LSC1 [KLTH0G02464g] or LSC2 [KLTH0H00880g]. KEGG R00432.
- dihydrolipoylprotein + succinyl-CoA(5-) <=> CoA + [Dihydrolipoyllysine-residue succinyltransferase] S-succinyldihydrolipoyllysine in the intracellular. succinyl-CoA:enzyme N6-(dihydrolipoyl)lysine S-succinyltransferase (EC 2.3.1.61), encoded by KGD2 [KLTH0G12188g] or LPD1 [KLTH0A02992g] or KGD1 [KLTH0G09262g]. KEGG R02570.
- succinate(2-) + Ubiquinone <=> Ubiquinol + fumarate(2-) in the intracellular. Succinate:ubiquinone oxidoreductase (EC 1.3.5.1), encoded by SDH3 [KLTH0D04312g] or TIM18 [KLTH0E04180g] or SDH2 [KLTH0E05742g] or KLTH0F08932g or SDH1 [KLTH0G07480g]. KEGG R02164.
- H2O + fumarate(2-) <=> (S)-malate in the intracellular. (S)-malate hydro-lyase (fumarate-forming) (EC 4.2.1.2), encoded by FUM1 [KLTH0C11462g]. KEGG R01082.
- H(+) + NADH(2-) + oxaloacetate <=> NAD(+) + (S)-malate in the intracellular. (S)-malate:NAD+ oxidoreductase (EC 1.1.1.299, 1.1.1.37, 1.1.1.38), encoded by MDH1 [KLTH0C01188g] or MDH3 [KLTH0E09614g] or MDH2 [KLTH0F18854g]. KEGG R00342.
- H(+) + NADH(2-) + Enzyme N6-(lipoyl)lysine <=> dihydrolipoylprotein + NAD(+) in the intracellular. enzyme N6-(dihydrolipoyl)lysine:NAD+ oxidoreductase (EC 1.8.1.4), encoded by LPD1 [KLTH0A02992g] or KGD1 [KLTH0G09262g] or KGD2 [KLTH0G12188g] or PDC1 [KLTH0B01188g] or THI3 [KLTH0E09702g] or LAT1 [KLTH0G08998g] or PDA1 [KLTH0G14058g] or PDB1 [KLTH0H06512g]. KEGG R07618.
- pyruvate + ATP + bicarbonate <=> H(+) + oxaloacetate + ADP + phosphate in the intracellular. Pyruvate:carbon-dioxide ligase (ADP-forming) (EC 6.4.1.1), encoded by PYC2 [KLTH0H06600g]. KEGG R00344.
- H(+) + oxalatosuccinate(3-) + NADPH <=> NADP(+) + isocitrate(3-) in the intracellular. Isocitrate:NADP+ oxidoreductase (EC 1.1.1.42), encoded by IDP1 [KLTH0D14476g] or IDP3 [KLTH0H12012g] or IDH2 [KLTH0F15048g] or IDH1 [KLTH0G10186g]. KEGG R01899.
- H2O + cis-aconitate(3-) <=> isocitrate(3-) in the intracellular. isocitrate hydro-lyase (cis-aconitate-forming) (EC 4.2.1.3), encoded by ACO1 [KLTH0D03630g] or ACO2 [KLTH0F03586g]. KEGG R01900.